One subsystem of AGORA2 Blautia nov ERR2221170, a genome-scale metabolic model of Blautia nov ERR2221170, version 2.01: 13 reactions and 16 genes.

1. N-Acetylneuraminate lyase, EC 4.1.3.3
   N-acetylneuraminate => N-acetyl-D-mannosamine + Pyruvate  (cytosol)
   Genes: ERR2221170.contigs.RAST.CDS.3863

2. N-Acetyl-D-Mannosamine Kinase, EC 2.7.1.60
   N-acetyl-D-mannosamine + ATP => N-acetyl-D-mannosamine 6-phosphate(2-) + ADP + proton  (cytosol)
   Genes: ERR2221170.contigs.RAST.CDS.3300

3. N-acetylmannosamine 6-phosphate epimerase, EC 5.1.3.9
   N-acetyl-D-mannosamine 6-phosphate(2-) <=> N-acetyl-D-glucosamine 6-phosphate(2-)  (cytosol)
   Genes: ERR2221170.contigs.RAST.CDS.3298

4. N-Acetylglucosamine-6-Phosphate Deacetylase, EC 3.5.1.25
   N-acetyl-D-glucosamine 6-phosphate(2-) + Water => Acetate + D-Glucosamine 6-phosphate  (cytosol)
   Genes: ERR2221170.contigs.RAST.CDS.3297

5. Glucosamine-6-Phosphate Deaminase, EC 3.5.99.6
   D-Glucosamine 6-phosphate + Water => D-Fructose 6-phosphate + Ammonium  (cytosol)
   Genes: ERR2221170.contigs.RAST.CDS.1030

6. Glutamine-Fructose-6-Phosphate Transaminase, EC 2.6.1.16
   D-Fructose 6-phosphate + L-glutamine => D-Glucosamine 6-phosphate + L-glutamate  (cytosol)
   Genes: ERR2221170.contigs.RAST.CDS.829

7. CDPglucose 4,6-hydro-lyase, EC 4.2.1.45
   CDPglucose => CDP-4-dehydro-6-deoxy-D-glucose + Water  (cytosol)
   Genes: ERR2221170.contigs.RAST.CDS.2683

8. UDP-N-Acetylglucosamine Diphosphorylase, EC 2.7.7.23
   N-Acetyl-D-glucosamine 1-phosphate + proton + UTP => Diphosphate + UDP-N-acetyl-alpha-D-glucosamine(2-)  (cytosol)
   Genes: ERR2221170.contigs.RAST.CDS.1691 and unknown gene

9. UDP-N-acetylglucosamine 2-epimerase, EC 5.1.3.14
   UDP-N-acetyl-alpha-D-glucosamine(2-) <=> UDP-N-acetyl-D-mannosamine  (cytosol)

10. beta-1,4-N-acetylmannosaminyltransferase, EC 2.4.1.187
   UDP-N-acetyl-D-mannosamine + Undecaprenyl diphospho N-acetyl-glucosamine <=> N-Acetyl-beta-D-mannosaminyl-1,4-N-acetyl-D- glucosaminyldiphosphoundecaprenol + proton + UDP  (cytosol)
   Genes: ERR2221170.contigs.RAST.CDS.598

11. UDP-N-Acetylglucosamine 4-Epimerase, EC 5.1.3.7
   UDP-N-acetyl-alpha-D-glucosamine(2-) <=> UDP-N-acetyl-D-galactosamine(2-)  (cytosol)
   Genes: ERR2221170.contigs.RAST.CDS.2676 or ERR2221170.contigs.RAST.CDS.2936

12. UDP-N-acetylglucosamine 1-carboxyvinyltransferase (EC 2.5.1.7)
   Phosphoenolpyruvate + UDP-N-acetyl-alpha-D-glucosamine(2-) <=> hydrogenphosphate + UDP-N-acetyl-3-O-(1-carboxyvinyl)-D-glucosamine  (cytosol)
   Genes: ERR2221170.contigs.RAST.CDS.99 or ERR2221170.contigs.RAST.CDS.1308 or ERR2221170.contigs.RAST.CDS.1017

13. UDPgalactopyranose mutase, EC 5.4.99.9
   UDP-D-galactose(2-) => UDP-D-galacto-1,4-furanose  (cytosol)
   Genes: ERR2221170.contigs.RAST.CDS.1703 or ERR2221170.contigs.RAST.CDS.806

Subsystem: Aminosugar metabolism